One subsystem of KBase model GCF_000195275.1, a genome-scale metabolic model of Treponema succinifaciens DSM 2489: 7 reactions and 9 genes.
The model file names no subsystems; reactions are grouped by the subsystem or pathway that their identifiers have in BiGG, VMH, KEGG or MetaCyc, so a group may be only a fragment of its pathway.

reaction | equation | compartment | EC | gene rule | PMID
Cadmium-translocating P-type ATPase | H2O [cytosol] + ATP [cytosol] + Cd2+ [cytosol] -> ADP [cytosol] + Phosphate [cytosol] + H+ [cytosol] + Cd2+ [extracellular space] | several | 3.6.3.3, 3.6.3.46, 3.A.3.-.- | TRESU_RS06045 and TRESU_RS11540 | -
iron (II) transport via ABC system | H2O [cytosol] + ATP [cytosol] + Fe2+ [extracellular space] -> ADP [cytosol] + Phosphate [cytosol] + H+ [cytosol] + Fe2+ [cytosol] | several | - | feoB [TRESU_RS04225] | -
phosphate-transporting ATPase | H2O [cytosol] + ATP [cytosol] + Phosphate [extracellular space] <-> ADP [cytosol] + 2 Phosphate [cytosol] + H+ [cytosol] | several | 3.6.3.27, 3.A.1.7.-, 7.3.2.1 | pstC [TRESU_RS10270] and pstA [TRESU_RS10275] and pstB [TRESU_RS10280] and TRESU_RS10265 | -
zinc transport via ABC system | H2O [cytosol] + ATP [cytosol] + Zn2+ [extracellular space] -> ADP [cytosol] + Phosphate [cytosol] + Zn2+ [cytosol] + H+ [cytosol] | several | 3.A.1.15.-, 7.2.2.s | TRESU_RS01625 and TRESU_RS04955 | -
ATP phosphohydrolase (ferric-ion-transporting) | H2O [cytosol] + ATP [cytosol] + fe3 [extracellular space] -> ADP [cytosol] + Phosphate [cytosol] + H+ [cytosol] + fe3 [cytosol] | several | 3.6.3.30, 7.2.2.e | - | -
Mercury (Hg+2) ABC transporter | H2O [cytosol] + ATP [cytosol] + Hg2+ [cytosol] -> ADP [cytosol] + Phosphate [cytosol] + H+ [cytosol] + Hg2+ [extracellular space] | several | - | TRESU_RS06045 and TRESU_RS11540 | -
Hydrogen sulfide oxidation | Sulfate + H+ -> 2 O2 + H2S | cytosol | - | - | -

Genes: TRESU_RS06045, TRESU_RS11540, feoB, pstC, pstA, pstB, TRESU_RS10265, TRESU_RS01625, TRESU_RS04955

Subsystem: Inorganic Ion Transport and Metabolism